A KEGG organism pathway
Organism: Ursus arctos (brown bear) (Eukaryotes > Animals > Mammals > Carnivora) (part 3 of 3)
Derived from the reference map by orthology, which does not show that the pathway is active here.

## Further reactions
L-2-Aminoadipate <=> L-2-Aminoadipate 6-semialdehyde. L-2-Aminoadipate 6-semialdehyde + NADP+ + H2O <=> L-2-Aminoadipate + NADPH + H+ (R03103, EC 1.2.1.31). Catalysed by aldehyde dehydrogenase family 7 member A1: ALDH7A1.
Cephalosporin C <=> (7R)-7-(5-Carboxy-5-oxopentanoyl)aminocephalosporinate. Cephalosporin C + H2O + Oxygen <=> (7R)-7-(5-Carboxy-5-oxopentanoyl)aminocephalosporinate + Ammonia + Hydrogen peroxide (R07400, EC 1.4.3.3). Catalysed by D-amino-acid oxidase: DAO (113267077).
S-Adenosyl-L-methionine <=> S-Adenosylmethioninamine. S-Adenosyl-L-methionine + H+ <=> S-Adenosylmethioninamine + CO2 (R00178, EC 4.1.1.50). Catalysed by S-adenosylmethionine decarboxylase: AMD1 (113264734).
L-Arginine <=> Urea + L-Ornithine. L-Arginine + H2O <=> L-Ornithine + Urea (R00551, EC 3.5.3.1). Catalysed by arginase: ARG2 (113248317), ARG1 (113259447).
L-Arginine <=> L-Citrulline. 2 L-Arginine + 4 Oxygen + 3 NADPH + 3 H+ <=> 2 Nitric oxide + 2 L-Citrulline + 3 NADP+ + 4 H2O (R00557, EC 1.14.13.39). Catalysed by nitric-oxide synthase, brain: NOS1 (113266817); nitric-oxide synthase, inducible: NOS2 (113269018); nitric-oxide synthase, endothelial: NOS3 (113241474).
L-Arginine <=> Agmatine. L-Arginine <=> Agmatine + CO2 (R00566, EC 4.1.1.19). Catalysed by arginine decarboxylase: AZIN2 (113268335).
Propanoyl-CoA <=> (S)-Methylmalonyl-CoA. ATP + Propanoyl-CoA + HCO3- <=> ADP + Orthophosphate + (S)-Methylmalonyl-CoA (R01859, EC 6.4.1.3). Catalysed by propionyl-CoA carboxylase alpha subunit: PCCA (113251504); propionyl-CoA carboxylase beta subunit: PCCB (113253970).
Isocitrate <=> 2-Oxoglutarate. Isocitrate + NAD+ <=> 2-Oxoglutarate + CO2 + NADH + H+ (R00709, EC 1.1.1.41). Catalysed by isocitrate dehydrogenase (NAD+): IDH3B (113258411), IDH3A (113263797), IDH3G (113264916).
Isocitrate <=> Oxalosuccinate. Isocitrate + NADP+ <=> Oxalosuccinate + NADPH + H+ (R01899, EC 1.1.1.42). Catalysed by isocitrate dehydrogenase: IDH1 (113250517), IDH2 (113263704).
Oxalosuccinate <=> 2-Oxoglutarate. Oxalosuccinate <=> 2-Oxoglutarate + CO2 (R00268, EC 1.1.1.42). Catalysed by isocitrate dehydrogenase: IDH1, IDH2.
(S)-Malate <=> Fumarate. (S)-Malate <=> Fumarate + H2O (R01082, EC 4.2.1.2). Catalysed by fumarate hydratase, class II: FH (113246846).
D-Glucose 1-phosphate <=> alpha-D-Glucose 6-phosphate (R00959, EC 5.4.2.2). Catalysed by phosphoglucomutase: PGM1 (113254583); phosphoglucomutase / phosphopentomutase: PGM2 (113262400).
alpha-D-Glucose 6-phosphate <=> beta-D-Glucose 6-phosphate (R02739, EC 5.3.1.9). Catalysed by glucose-6-phosphate isomerase: GPI (113244741).
beta-D-Glucose 6-phosphate <=> D-Glucono-1,5-lactone 6-phosphate. beta-D-Glucose 6-phosphate + NADP+ <=> D-Glucono-1,5-lactone 6-phosphate + NADPH + H+ (R02736, EC 1.1.1.363, 1.1.1.49). Catalysed by glucose-6-phosphate 1-dehydrogenase: G6PD (113245486), G6PD (113247831); hexose-6-phosphate dehydrogenase: H6PD (113270543).
D-Glucono-1,5-lactone 6-phosphate <=> 6-Phospho-D-gluconate. D-Glucono-1,5-lactone 6-phosphate + H2O <=> 6-Phospho-D-gluconate (R02035, EC 3.1.1.31). Catalysed by 6-phosphogluconolactonase: PGLS (113256683); hexose-6-phosphate dehydrogenase: H6PD.
6-Phospho-D-gluconate <=> D-Ribulose 5-phosphate. 6-Phospho-D-gluconate + NADP+ <=> D-Ribulose 5-phosphate + CO2 + NADPH + H+ (R01528, EC 1.1.1.44). Catalysed by 6-phosphogluconate dehydrogenase: PGD (113270522).
6-Phospho-D-gluconate <=> D-Ribulose 5-phosphate. 6-Phospho-D-gluconate + NAD+ <=> D-Ribulose 5-phosphate + CO2 + NADH + H+ (R10221, EC 1.1.1.343). Catalysed by 6-phosphogluconate dehydrogenase: PGD.
beta-D-Glucose 6-phosphate <=> D-Glucono-1,5-lactone 6-phosphate. beta-D-Glucose 6-phosphate + NAD+ <=> D-Glucono-1,5-lactone 6-phosphate + NADH + H+ (R10907, EC 1.1.1.363). Catalysed by glucose-6-phosphate 1-dehydrogenase: G6PD.
alpha-D-Glucose 6-phosphate <=> beta-D-Fructose 6-phosphate (R02740, EC 5.3.1.9). Catalysed by glucose-6-phosphate isomerase: GPI.
alpha-D-Glucose 6-phosphate <=> D-Fructose 6-phosphate (R13199, EC 5.3.1.9). Catalysed by glucose-6-phosphate isomerase: GPI.
D-Glucose 1-phosphate <=> D-Glucose 6-phosphate (R08639, EC 5.4.2.2). Catalysed by phosphoglucomutase: PGM1.
D-Glucose 6-phosphate <=> D-Glucose. ATP + D-Glucose <=> ADP + D-Glucose 6-phosphate (R00299, EC 2.7.1.1, 2.7.1.2). Catalysed by hexokinase: HK2 (113243430), HKDC1 (113259127), HK1 (113259128), HK3 (113264133); glucokinase: GCK (113257909).
D-Gluconic acid <=> 6-Phospho-D-gluconate. ATP + D-Gluconic acid <=> ADP + 6-Phospho-D-gluconate (R01737, EC 2.7.1.12). Catalysed by gluconokinase: IDNK (113269814).
D-Glucose 6-phosphate <=> D-Glucose. D-Glucose 6-phosphate + H2O <=> D-Glucose + Orthophosphate (R00303, EC 3.1.3.9). Catalysed by glucose-6-phosphatase: G6PC2 (113249088), G6PC3 (113265366), G6PC1 (113265393).
D-Glucose 6-phosphate <=> D-Fructose 6-phosphate (R00771, EC 5.3.1.9). Catalysed by glucose-6-phosphate isomerase: GPI.
D-Glucose 6-phosphate <=> 1D-myo-Inositol 3-phosphate (R07324, EC 5.5.1.4). Catalysed by myo-inositol-1-phosphate synthase: ISYNA1 (113256718).
1D-myo-Inositol 3-phosphate <=> myo-Inositol. 1D-myo-Inositol 3-phosphate + H2O <=> myo-Inositol + Orthophosphate (R01187, EC 3.1.3.25). Catalysed by myo-inositol-1(or 4)-monophosphatase: IMPA2 (113245922), IMPA1 (113253002).
Starch <=> D-Glucose 1-phosphate. Starch + Orthophosphate <=> Amylose + D-Glucose 1-phosphate (R02111, EC 2.4.1.1). Catalysed by glycogen phosphorylase: PYGM (113244160), PYGB (113248361), PYGL (113266218); glycogen debranching enzyme: AGL (113254363).
Starch <=> Maltose + Dextrin. Starch <=> Dextrin + Maltose (R02112, EC 3.2.1.1). Catalysed by alpha-amylase: 113254331, 125280880, 125280882, 125281362, 125281766, 125281767, 125282219, 130543919, 130544070.
Maltodextrin <=> Maltose. Maltodextrin + H2O <=> Maltose (R11262, EC 3.2.1.1). Catalysed by alpha-amylase: 113254331, 125280880, 125280882, 125281362, 125281766, 125281767, 125282219, 130543919, 130544070.
alpha,alpha-Trehalose <=> D-Glucose. alpha,alpha-Trehalose + H2O <=> 2 D-Glucose (R00010, EC 3.2.1.28). Catalysed by alpha,alpha-trehalase: TREH (113259988).
Succinate <=> Succinyl-CoA. GTP + Succinate + CoA <=> GDP + Orthophosphate + Succinyl-CoA (R00432, EC 6.2.1.4). Catalysed by succinyl-CoA synthetase alpha subunit: SUCLG1 (113243306); succinyl-CoA synthetase beta subunit: SUCLA2 (113251333), SUCLG2 (113257063).
Succinate <=> Succinyl-CoA. ITP + Succinate + CoA <=> IDP + Orthophosphate + Succinyl-CoA (R00727, EC 6.2.1.4). Catalysed by succinyl-CoA synthetase alpha subunit: SUCLG1; succinyl-CoA synthetase beta subunit: SUCLA2, SUCLG2.
Succinate <=> Fumarate. Quinone + Succinate <=> Hydroquinone + Fumarate (R02164, EC 1.3.5.1). Catalysed by succinate dehydrogenase (ubiquinone) flavoprotein subunit: SDHA (113260769); succinate dehydrogenase (ubiquinone) iron-sulfur subunit: SDHB (113270447); succinate dehydrogenase (ubiquinone) cytochrome b560 subunit: SDHC (113246688).
L-Threonine <=> Glycine. L-Threonine <=> Glycine + Acetaldehyde (R00751, EC 4.1.2.48). Catalysed by threonine aldolase: 113244568.
L-Threonine <=> 2-Oxobutanoate. L-Threonine <=> 2-Oxobutanoate + Ammonia (R00996, EC 4.3.1.19). Catalysed by L-serine/L-threonine ammonia-lyase: SDS, SDSL.
Fe-coproporphyrin III <=> Coproporphyrin III. Fe-coproporphyrin III + 2 H+ <=> Coproporphyrin III + Fe2+ (R11329, EC 4.99.1.9). Catalysed by protoporphyrin/coproporphyrin ferrochelatase: FECH.
Aminofructose 6-phosphate <=> Iminoerythrose 4-phosphate. Aminofructose 6-phosphate + D-Ribose 5-phosphate <=> Iminoerythrose 4-phosphate + Sedoheptulose 7-phosphate (R06590, EC 2.2.1.1). Catalysed by transketolase: TKTL2, TKT.
Cadaverine <=> 5-Aminopentanal. Cadaverine + H2O + Oxygen <=> 5-Aminopentanal + Ammonia + Hydrogen peroxide (R06740, EC 1.4.3.21). Catalysed by primary-amine oxidase: AOC2, 113265394, 130541815.
AMP <=> ADP. ADP + H2O <=> AMP + Orthophosphate (R00122, EC 3.6.1.5). Catalysed by apyrase: 113248403, ENTPD8, ENTPD1, ENTPD3.
AMP <=> ADP. ATP + AMP <=> 2 ADP (R00127, EC 2.7.4.3). Catalysed by adenylate kinase: AK5 (113254505), AK4 (113254569), AK1 (113266444), AK8 (113266549), AK7 (113267291), AK2 (113268337); adenylate kinase: AK6 (113255253); adenylate/nucleoside-diphosphate kinase: AK9.
AMP <=> IMP. AMP + H2O <=> IMP + Ammonia (R00181, EC 3.5.4.6). Catalysed by AMP deaminase: AMPD1 (113244436), AMPD2 (113244918), AMPD3 (113245788).
IMP <=> 1-(5'-Phosphoribosyl)-5-formamido-4-imidazolecarboxamide. IMP + H2O <=> 1-(5'-Phosphoribosyl)-5-formamido-4-imidazolecarboxamide (R01127, EC 3.5.4.10). Catalysed by phosphoribosylaminoimidazolecarboxamide formyltransferase / IMP cyclohydrolase: ATIC (113250494).
IMP <=> Xanthosine 5'-phosphate. IMP + NAD+ + H2O <=> Xanthosine 5'-phosphate + NADH + H+ (R01130, EC 1.1.1.205). Catalysed by IMP dehydrogenase: IMPDH2 (113256856), IMPDH1 (113263791).
Xanthosine 5'-phosphate <=> Xanthine. Xanthosine 5'-phosphate + Diphosphate <=> Xanthine + 5-Phospho-alpha-D-ribose 1-diphosphate (R02142, EC 2.4.2.8). Catalysed by hypoxanthine phosphoribosyltransferase: 113266411, HPRT1 (113270974).
Xanthosine 5'-phosphate <=> Xanthosine. Xanthosine 5'-phosphate + H2O <=> Xanthosine + Orthophosphate (R02719, EC 3.1.3.5). Catalysed by 5'-nucleotidase: NT5C (113244644), NT5C2 (113251884), NT5C1A (113268245), NT5C1B (113270176), NT5M (113271305); 5'-nucleotidase: NT5E (113261050).
Xanthosine <=> Xanthine. Xanthosine + Orthophosphate <=> Xanthine + alpha-D-Ribose 1-phosphate (R02297, EC 2.4.2.1). Catalysed by purine-nucleoside phosphorylase: PNP (113248957).
AMP <=> ADP. Nucleoside triphosphate + AMP <=> NDP + ADP (R00333, EC 2.7.4.10). Catalysed by nucleoside-triphosphate--adenylate kinase: 113249018, 113261603, AK3 (113270164).
L-Asparagine <=> L-Aspartate. L-Asparagine + H2O <=> L-Aspartate + Ammonia (R00485, EC 3.5.1.1). Catalysed by L-asparaginase / beta-aspartyl-peptidase: ASRGL1 (113246907).
Sulfate <=> Adenylyl sulfate. ATP + Sulfate <=> Diphosphate + Adenylyl sulfate (R00529, EC 2.7.7.4). Catalysed by 3'-phosphoadenosine 5'-phosphosulfate synthase: PAPSS1 (113255537), PAPSS2 (113258979).
L-Asparagine <=> L-Aspartate. ATP + L-Aspartate + L-Glutamine + H2O <=> AMP + Diphosphate + L-Asparagine + L-Glutamate (R00578, EC 6.3.5.4). Catalysed by asparagine synthase (glutamine-hydrolysing): ASNS (113260459).
N-Acetylornithine <=> L-Ornithine. N-Acetylornithine + H2O <=> Acetate + L-Ornithine (R00669, EC 3.5.1.14). Catalysed by aminoacylase: ACY1 (113256935).
(S)-Lactate <=> Pyruvate. (S)-Lactate + NAD+ <=> Pyruvate + NADH + H+ (R00703, EC 1.1.1.27). Catalysed by L-lactate dehydrogenase: 113251634, 113254570, LDHB (113257807), 113258247, 113259593, 113263400, LDHC (113265123), LDHA (113265126), 113267922.
Ethanol <=> Acetaldehyde. Ethanol + NADP+ <=> Acetaldehyde + NADPH + H+ (R00746, EC 1.1.1.2). Catalysed by alcohol dehydrogenase (NADP+): AKR1A1 (113254739).
Ethanol <=> Acetaldehyde. Ethanol + NAD+ <=> Acetaldehyde + NADH + H+ (R00754, EC 1.1.1.1). Catalysed by S-(hydroxymethyl)glutathione dehydrogenase / alcohol dehydrogenase: ADH5 (113263121); alcohol dehydrogenase 1/7: 113263118; alcohol dehydrogenase 6: ADH6 (113263119).
5-Phosphoribosylamine <=> 5-Phospho-alpha-D-ribose 1-diphosphate. 5-Phosphoribosylamine + Diphosphate + L-Glutamate <=> L-Glutamine + 5-Phospho-alpha-D-ribose 1-diphosphate + H2O (R01072, EC 2.4.2.14). Catalysed by amidophosphoribosyltransferase: PPAT (113262520).
L-Leucine <=> 4-Methyl-2-oxopentanoate. L-Leucine + 2-Oxoglutarate <=> 4-Methyl-2-oxopentanoate + L-Glutamate (R01090, EC 2.6.1.42). Catalysed by branched-chain amino acid aminotransferase: BCAT2, BCAT1.
Butanoyl-CoA <=> Crotonoyl-CoA. Butanoyl-CoA + FAD <=> FADH2 + Crotonoyl-CoA (R01175, EC 1.3.3.6, 1.3.8.1, 1.3.8.7). Catalysed by acyl-CoA oxidase: ACOX1, ACOX3; butyryl-CoA dehydrogenase: ACADS (113267053); acyl-CoA dehydrogenase: ACADM (113254520); short-chain 2-methylacyl-CoA dehydrogenase: ACADSB (113252021).
alpha-D-Glucose <=> beta-D-Glucose (R01602, EC 5.1.3.3). Catalysed by aldose 1-epimerase: GALM (113241532).
beta-D-Glucose <=> beta-D-Glucose 6-phosphate. ATP + beta-D-Glucose <=> ADP + beta-D-Glucose 6-phosphate (R01600, EC 2.7.1.1, 2.7.1.2). Catalysed by hexokinase: HK2, HKDC1, HK1, HK3; glucokinase: GCK.
beta-D-Glucose <=> beta-D-Glucose 6-phosphate. beta-D-Glucose + ADP <=> beta-D-Glucose 6-phosphate + AMP (R09086, EC 2.7.1.147). Catalysed by ADP-dependent glucokinase: ADPGK (113240943).
alpha-D-Glucose <=> alpha-D-Glucose 6-phosphate. ATP + alpha-D-Glucose <=> ADP + alpha-D-Glucose 6-phosphate (R01786, EC 2.7.1.1, 2.7.1.2). Catalysed by hexokinase: HK2, HKDC1, HK1, HK3; glucokinase: GCK.
(S)-3-Hydroxybutanoyl-CoA <=> Acetoacetyl-CoA. (S)-3-Hydroxybutanoyl-CoA + NAD+ <=> Acetoacetyl-CoA + NADH + H+ (R01975, EC 1.1.1.35). Catalysed by 3-hydroxyacyl-CoA dehydrogenase: HADH (113255543); enoyl-CoA hydratase / 3-hydroxyacyl-CoA dehydrogenase / 3,2-trans-enoyl-CoA isomerase: EHHADH (113254101).
2-Hexaprenyl-3-methyl-5-hydroxy-6-methoxy-1,4-benzoquinone <=> Ubiquinone-6. 2-Hexaprenyl-3-methyl-5-hydroxy-6-methoxy-1,4-benzoquinone + S-Adenosyl-L-methionine <=> Ubiquinone-6 + S-Adenosyl-L-homocysteine (R02175, EC 2.1.1.64). Catalysed by polyprenyldihydroxybenzoate methyltransferase / 3-demethylubiquinol 3-O-methyltransferase: COQ3.
Bilirubin <=> Bilirubin beta-diglucuronide. 2 UDP-glucuronate + Bilirubin <=> 2 UDP + Bilirubin beta-diglucuronide (R02389, EC 2.4.1.17). Catalysed by glucuronosyltransferase: 113247950, 113250325, 113262548, 113262550, 113262552, 125280979, 125281344, 125283091, 125283092, 125283093, 125283434, 125283435, 125283436, 130542426, 130542430, 130543210.
Bilirubin beta-diglucuronide <=> D-Urobilinogen. Bilirubin beta-diglucuronide + 2 H2O + 3 Reduced acceptor <=> D-Urobilinogen + 2 D-Glucuronate + 3 Acceptor (R04979, EC 3.2.1.31). Catalysed by beta-glucuronidase: GUSB (113267745).
Bilirubin <=> Biliverdin. Bilirubin + NAD+ <=> Biliverdin + NADH + H+ (R02391, EC 1.3.1.24). Catalysed by biliverdin reductase: BLVRA (113257951); biliverdin reductase / flavin reductase: BLVRB (113243564).
Bilirubin <=> Biliverdin. Bilirubin + NADP+ <=> Biliverdin + NADPH + H+ (R02393, EC 1.3.1.24). Catalysed by biliverdin reductase: BLVRA; biliverdin reductase / flavin reductase: BLVRB.
Prunasin <=> Mandelonitrile. Prunasin + H2O <=> Mandelonitrile + D-Glucose (R02558, EC 3.2.1.21). Catalysed by beta-glucosidase: 113266744.
Long-chain acyl-CoA <=> Long-chain fatty acid. Long-chain acyl-CoA + H2O <=> Long-chain fatty acid + CoA (R09450, EC 3.1.2.2). Catalysed by acyl-coenzyme A thioesterase 1/2/4: 113249573, 113250106, 113270361, 130544777, 130544778; acyl-coenzyme A thioesterase THEM4: THEM4 (113246173); acyl-coenzyme A thioesterase 7: ACOT7 (113270572); acyl-coenzyme A thioesterase THEM5: THEM5 (113246103).
Long-chain acyl-CoA <=> Long-chain alcohol. Long-chain acyl-CoA + 2 NADPH + 2 H+ <=> Long-chain alcohol + 2 NADP+ + CoA (R10104, EC 1.2.1.84). Catalysed by alcohol-forming fatty acyl-CoA reductase: FAR1 (113246250), FAR2 (113257761).
Prunasin <=> Amygdalin. Prunasin + D-Glucose <=> Amygdalin + H2O (R02985, EC 3.2.1.21). Catalysed by beta-glucosidase: 113266744.
(S)-3-Hydroxybutanoyl-CoA <=> Crotonoyl-CoA. (S)-3-Hydroxybutanoyl-CoA <=> Crotonoyl-CoA + H2O (R03026, EC 4.2.1.17). Catalysed by enoyl-CoA hydratase: ECHS1 (113252096); enoyl-CoA hydratase / 3-hydroxyacyl-CoA dehydrogenase / 3,2-trans-enoyl-CoA isomerase: EHHADH; enoyl-CoA hydratase / long-chain 3-hydroxyacyl-CoA dehydrogenase: HADHA (113270772).
(S)-2-Methylbutanoyl-CoA <=> 2-Methylbut-2-enoyl-CoA. (S)-2-Methylbutanoyl-CoA + Acceptor <=> 2-Methylbut-2-enoyl-CoA + Reduced acceptor (R03172, EC 1.3.8.1, 1.3.8.5, 1.3.8.7). Catalysed by butyryl-CoA dehydrogenase: ACADS; acyl-CoA dehydrogenase: ACADM; short-chain 2-methylacyl-CoA dehydrogenase: ACADSB.
Links (S)-2-Methylbutanoyl-CoA and CoA. (S)-2-Methylbutanoyl-CoA + Enzyme N6-(dihydrolipoyl)lysine <=> CoA + [Dihydrolipoyllysine-residue (2-methylpropanoyl)transferase] S-(2-methylbutanoyl)dihydrolipoyllysine (R03174, EC 2.3.1.168). Catalysed by 2-oxoisovalerate dehydrogenase E2 component (dihydrolipoyl transacylase): DBT (113254355).
Lathosterol <=> 5alpha-Cholest-8-en-3beta-ol (R03353, EC 5.3.3.5). Catalysed by cholestenol Delta-isomerase: EBP.
Calcidiol <=> Vitamin D3. Calcidiol + [Oxidized NADPH---hemoprotein reductase] + H2O <=> Vitamin D3 + [Reduced NADPH---hemoprotein reductase] + Oxygen (R03611, EC 1.14.14.24). Catalysed by vitamin D 25-hydroxylase: 113246269, 130541824, 130541833.
5-Phosphoribosylamine <=> 5'-Phosphoribosylglycinamide. ATP + 5-Phosphoribosylamine + Glycine <=> ADP + Orthophosphate + 5'-Phosphoribosylglycinamide (R04144, EC 6.3.4.13). Catalysed by phosphoribosylamine--glycine ligase / phosphoribosylglycinamide formyltransferase / phosphoribosylformylglycinamidine cyclo-ligase: GART (113264297).
5'-Phosphoribosylglycinamide <=> 5'-Phosphoribosyl-N-formylglycinamide. 10-Formyltetrahydrofolate + 5'-Phosphoribosylglycinamide <=> Tetrahydrofolate + 5'-Phosphoribosyl-N-formylglycinamide (R04325, EC 2.1.2.2). Catalysed by phosphoribosylamine--glycine ligase / phosphoribosylglycinamide formyltransferase / phosphoribosylformylglycinamidine cyclo-ligase: GART.
5'-Phosphoribosyl-N-formylglycinamide <=> 2-(Formamido)-N1-(5'-phosphoribosyl)acetamidine. ATP + 5'-Phosphoribosyl-N-formylglycinamide + L-Glutamine + H2O <=> ADP + Orthophosphate + 2-(Formamido)-N1-(5'-phosphoribosyl)acetamidine + L-Glutamate (R04463, EC 6.3.5.3). Catalysed by phosphoribosylformylglycinamidine synthase: PFAS (113271180).
2-(Formamido)-N1-(5'-phosphoribosyl)acetamidine <=> Aminoimidazole ribotide. ATP + 2-(Formamido)-N1-(5'-phosphoribosyl)acetamidine <=> ADP + Orthophosphate + Aminoimidazole ribotide (R04208, EC 6.3.3.1). Catalysed by phosphoribosylamine--glycine ligase / phosphoribosylglycinamide formyltransferase / phosphoribosylformylglycinamidine cyclo-ligase: GART.
1-(5-Phospho-D-ribosyl)-5-amino-4-imidazolecarboxylate <=> Aminoimidazole ribotide. 1-(5-Phospho-D-ribosyl)-5-amino-4-imidazolecarboxylate <=> Aminoimidazole ribotide + CO2 (R04209, EC 4.1.1.21). Catalysed by phosphoribosylaminoimidazole carboxylase / phosphoribosylaminoimidazole-succinocarboxamide synthase: PAICS (113262521).
1-(5-Phospho-D-ribosyl)-5-amino-4-imidazolecarboxylate <=> 1-(5'-Phosphoribosyl)-5-amino-4-(N-succinocarboxamide)-imidazole. ATP + 1-(5-Phospho-D-ribosyl)-5-amino-4-imidazolecarboxylate + L-Aspartate <=> ADP + Orthophosphate + 1-(5'-Phosphoribosyl)-5-amino-4-(N-succinocarboxamide)-imidazole (R04591, EC 6.3.2.6). Catalysed by phosphoribosylaminoimidazole carboxylase / phosphoribosylaminoimidazole-succinocarboxamide synthase: PAICS.
1-(5'-Phosphoribosyl)-5-amino-4-(N-succinocarboxamide)-imidazole <=> 1-(5'-Phosphoribosyl)-5-amino-4-imidazolecarboxamide. 1-(5'-Phosphoribosyl)-5-amino-4-(N-succinocarboxamide)-imidazole <=> Fumarate + 1-(5'-Phosphoribosyl)-5-amino-4-imidazolecarboxamide (R04559, EC 4.3.2.2). Catalysed by adenylosuccinate lyase: ADSL (113241749).
1-(5'-Phosphoribosyl)-5-amino-4-imidazolecarboxamide <=> 1-(5'-Phosphoribosyl)-5-formamido-4-imidazolecarboxamide. 10-Formyltetrahydrofolate + 1-(5'-Phosphoribosyl)-5-amino-4-imidazolecarboxamide <=> Tetrahydrofolate + 1-(5'-Phosphoribosyl)-5-formamido-4-imidazolecarboxamide (R04560, EC 2.1.2.3). Catalysed by phosphoribosylaminoimidazolecarboxamide formyltransferase / IMP cyclohydrolase: ATIC.
(2S,3S)-3-Hydroxy-2-methylbutanoyl-CoA <=> 2-Methylacetoacetyl-CoA. (2S,3S)-3-Hydroxy-2-methylbutanoyl-CoA + NAD+ <=> 2-Methylacetoacetyl-CoA + NADH + H+ (R04203, EC 1.1.1.178, 1.1.1.35). Catalysed by 3-hydroxyacyl-CoA dehydrogenase: HADH; enoyl-CoA hydratase / 3-hydroxyacyl-CoA dehydrogenase / 3,2-trans-enoyl-CoA isomerase: EHHADH; 3-hydroxyacyl-CoA dehydrogenase / 3-hydroxy-2-methylbutyryl-CoA dehydrogenase: HSD17B10 (113247518).
(2S,3S)-3-Hydroxy-2-methylbutanoyl-CoA <=> 2-Methylbut-2-enoyl-CoA. (2S,3S)-3-Hydroxy-2-methylbutanoyl-CoA <=> 2-Methylbut-2-enoyl-CoA + H2O (R04204, EC 4.2.1.17). Catalysed by enoyl-CoA hydratase: ECHS1; enoyl-CoA hydratase / 3-hydroxyacyl-CoA dehydrogenase / 3,2-trans-enoyl-CoA isomerase: EHHADH; enoyl-CoA hydratase / long-chain 3-hydroxyacyl-CoA dehydrogenase: HADHA.
Lathosterol <=> 7-Dehydrocholesterol. Lathosterol + 2 Ferrocytochrome b5 + Oxygen + 2 H+ <=> 7-Dehydrocholesterol + 2 Ferricytochrome b5 + 2 H2O (R07215, EC 1.14.19.20). Catalysed by Delta7-sterol 5-desaturase: SC5D.
1,7-Dimethylxanthine <=> Caffeine. Caffeine + NADPH + Oxygen + H+ <=> 1,7-Dimethylxanthine + NADP+ + Formaldehyde + H2O (R07939, EC 1.14.14.1). Catalysed by cytochrome P450 family 1 subfamily A2: 113240971.
1,7-Dimethylxanthine <=> 5-Acetylamino-6-formylamino-3-methyluracil (R07940, EC 2.3.1.5). Catalysed by arylamine N-acetyltransferase: 113245585.
1,7-Dimethylxanthine <=> 1,7-Dimethyluric acid. 1,7-Dimethylxanthine + Oxygen + H2O <=> 1,7-Dimethyluric acid + Hydrogen peroxide (R07977, EC 1.17.3.2). Catalysed by xanthine dehydrogenase/oxidase: XDH (113240940).
alpha-D-Glucose <=> alpha-D-Glucose 6-phosphate. alpha-D-Glucose + ADP <=> alpha-D-Glucose 6-phosphate + AMP (R09085, EC 2.7.1.147). Catalysed by ADP-dependent glucokinase: ADPGK.
Very-long-chain (3R)-3-hydroxyacyl-CoA <=> Very-long-chain 3-oxoacyl-CoA. Very-long-chain (3R)-3-hydroxyacyl-CoA + NADP+ <=> Very-long-chain 3-oxoacyl-CoA + NADPH + H+ (R10826, EC 1.1.1.330). Catalysed by 17beta-estradiol 17-dehydrogenase / very-long-chain 3-oxoacyl-CoA reductase: HSD17B12 (113265017).
Very-long-chain (3R)-3-hydroxyacyl-CoA <=> Very-long-chain trans-2,3-dehydroacyl-CoA. Very-long-chain (3R)-3-hydroxyacyl-CoA <=> Very-long-chain trans-2,3-dehydroacyl-CoA + H2O (R10827, EC 4.2.1.134). Catalysed by very-long-chain (3R)-3-hydroxyacyl-CoA dehydratase: HACD3 (113240874), HACD1 (113241365), HACD2 (113252377), HACD4 (113260582).
Very-long-chain trans-2,3-dehydroacyl-CoA <=> Very-long-chain acyl-CoA. Very-long-chain acyl-CoA + NADP+ <=> Very-long-chain trans-2,3-dehydroacyl-CoA + NADPH + H+ (R10828, EC 1.3.1.93). Catalysed by very-long-chain enoyl-CoA reductase: TECR (113247156).
UDP-glucose <=> D-Glucose 1-phosphate. UDP-glucose + H2O <=> UMP + D-Glucose 1-phosphate (R00287, EC 3.6.1.9). Catalysed by ectonucleotide pyrophosphatase/phosphodiesterase family member 1/3: ENPP3 (113259449), ENPP1 (113259450).
UDP-glucose <=> D-Glucose 1-phosphate. UTP + D-Glucose 1-phosphate <=> Diphosphate + UDP-glucose (R00289, EC 2.7.7.9). Catalysed by UTP--glucose-1-phosphate uridylyltransferase: UGP2 (113245016).
UDP-glucose <=> Amylose. UDP-glucose + Amylose <=> UDP + Amylose (R00292, EC 2.4.1.11). Catalysed by glycogen synthase: GYS1 (113243320), GYS2 (113257808); glycogenin: 113240781, GYG1 (113254042), 130541812.
D-Fructose <=> D-Fructose 6-phosphate. ATP + D-Fructose <=> ADP + D-Fructose 6-phosphate (R00760, EC 2.7.1.1). Catalysed by hexokinase: HK2, HKDC1, HK1, HK3.
Sucrose <=> D-Fructose. Sucrose + H2O <=> D-Fructose + D-Glucose (R00801, EC 3.2.1.10, 3.2.1.20, 3.2.1.48). Catalysed by sucrase-isomaltase: SI (113254160); maltase-glucoamylase: MGAM (113265231); lysosomal alpha-glucosidase: GAA (113244540); neutral alpha-glucosidase C: GANC (113241991).
(S)-3-Methyl-2-oxopentanoic acid + Enzyme N6-(lipoyl)lysine <=> [Dihydrolipoyllysine-residue (2-methylpropanoyl)transferase] S-(2-methylbutanoyl)dihydrolipoyllysine + CO2 (R04225, EC 1.2.4.4). Catalysed by 2-oxoisovalerate dehydrogenase E1 component subunit alpha: BCKDHA (113243532); 2-oxoisovalerate dehydrogenase E1 component subunit beta: BCKDHB (113261078).
Episterol + 2 Ferrocytochrome b5 + Oxygen + 2 H+ <=> 5,7,24(28)-Ergostatrienol + 2 Ferricytochrome b5 + 2 H2O (R07505). Catalysed by Delta7-sterol 5-desaturase: SC5D.
Enzyme N6-(dihydrolipoyl)lysine + NAD+ <=> Enzyme N6-(lipoyl)lysine + NADH + H+ (R07618, EC 1.8.1.4). Catalysed by dihydrolipoyl dehydrogenase: DLD.

## Other genes on the map
PDHX (113265044): dihydrolipoamide dehydrogenase-binding protein of pyruvate dehydrogenase complex [K13997]
BPNT2 (113268082): Golgi-resident adenosine 3',5'-bisphosphate 3'-phosphatase [K15759; EC 3.1.3.7]

Name of this pathway: Biosynthesis of secondary metabolites - Ursus arctos (brown bear)
KEGG pathway uah01110

## Modules complete in this genome
C10-C20 isoprenoid biosynthesis, non-plant eukaryotes (M00367)
C5 isoprenoid biosynthesis, mevalonate pathway (M00095)
Heme biosynthesis, animals and fungi, glycine => heme (M00868)
